A KEGG organism pathway
Organism: Candidatus Competibacteraceae bacterium Lyne_18-Q3-R50-59_BATAC.383_cln (Prokaryotes > Bacteria > other Gammaproteobacteria > unclassified Gammaproteobacteria)
Derived from the reference map by orthology, which does not show that the pathway is active here.
Only part of this genome's gene assignments is listed here. (part 2 of 4)

## Reaction sequence 14 (genes listed for only part of it)
(4) 5-Amino-6-(5'-phospho-D-ribitylamino)uracil <=> 5-Amino-6-(1-D-ribitylamino)uracil. Reaction R07280.
(5) New starting compound: D-Ribulose 5-phosphate <=> L-3,4-Dihydroxybutan-2-one 4-phosphate. D-Ribulose 5-phosphate <=> L-3,4-Dihydroxybutan-2-one 4-phosphate + Formate (R07281, EC 4.1.99.12). Catalysed by 3,4-dihydroxy 2-butanone 4-phosphate synthase / GTP cyclohydrolase II: ribB.
(6) 5-Amino-6-(1-D-ribitylamino)uracil + L-3,4-Dihydroxybutan-2-one 4-phosphate <=> 6,7-Dimethyl-8-(D-ribityl)lumazine. 5-Amino-6-(1-D-ribitylamino)uracil + L-3,4-Dihydroxybutan-2-one 4-phosphate <=> 6,7-Dimethyl-8-(D-ribityl)lumazine + 2 H2O + Orthophosphate (R04457, EC 2.5.1.78). Catalysed by 6,7-dimethyl-8-ribityllumazine synthase: ribE (IPM89_07330).
(7) 6,7-Dimethyl-8-(D-ribityl)lumazine <=> Riboflavin. Reaction R00066.
(8) Riboflavin <=> FMN. Reaction R00549.
(9) FMN <=> FAD. Reaction R00161.

## Reaction sequence 15
(1) IMP <=> Xanthosine 5'-phosphate. IMP + NAD+ + H2O <=> Xanthosine 5'-phosphate + NADH + H+ (R01130, EC 1.1.1.205). Catalysed by IMP dehydrogenase: guaB (IPM89_06235).
(2) Xanthosine 5'-phosphate <=> GMP. ATP + Xanthosine 5'-phosphate + Ammonia <=> AMP + Diphosphate + GMP (R01230, EC 6.3.5.2). Catalysed by GMP synthase (glutamine-hydrolysing): IPM89_04430. Alternatively: ATP + Xanthosine 5'-phosphate + L-Glutamine + H2O <=> AMP + Diphosphate + GMP + L-Glutamate (R01231, EC 6.3.5.2). Catalysed by GMP synthase (glutamine-hydrolysing): IPM89_04430.
(3) GMP <=> GDP. ATP + GMP <=> ADP + GDP (R00332, EC 2.7.4.8). Catalysed by guanylate kinase: gmk (IPM89_11385).
(4) GDP <=> GTP. ATP + GDP <=> ADP + GTP (R00330, EC 2.7.4.6). Catalysed by nucleoside-diphosphate kinase: ndk (IPM89_09395).

## Reaction sequence 16
(1) D-Fructose 6-phosphate + D-Glyceraldehyde 3-phosphate <=> D-Erythrose 4-phosphate + D-Xylulose 5-phosphate (R01067, EC 2.2.1.1). Catalysed by transketolase: tkt (IPM89_02175).
(2) D-Erythrose 4-phosphate + D-Fructose 6-phosphate <=> Sedoheptulose 7-phosphate + D-Glyceraldehyde 3-phosphate. Sedoheptulose 7-phosphate + D-Glyceraldehyde 3-phosphate <=> D-Erythrose 4-phosphate + D-Fructose 6-phosphate (R08575, EC 2.2.1.2). Catalysed by transaldolase: tal (IPM89_12920).
(3) Sedoheptulose 7-phosphate + D-Glyceraldehyde 3-phosphate <=> D-Ribose 5-phosphate + D-Xylulose 5-phosphate (R01641, EC 2.2.1.1). Catalysed by transketolase: tkt.
(4) D-Xylulose 5-phosphate <=> D-Ribulose 5-phosphate. D-Ribulose 5-phosphate <=> D-Xylulose 5-phosphate (R01529, EC 5.1.3.1). Catalysed by ribulose-phosphate 3-epimerase: rpe (IPM89_03805).
(5) D-Ribulose 5-phosphate <=> D-Ribose 5-phosphate. D-Ribose 5-phosphate <=> D-Ribulose 5-phosphate (R01056, EC 5.3.1.6). Catalysed by ribose 5-phosphate isomerase A: rpiA (IPM89_02865).

## Reaction sequence 17 (genes listed for only part of it)
(1) Chorismate <=> Anthranilate. Chorismate + Ammonia <=> Anthranilate + Pyruvate + H2O (R00985, EC 4.1.3.27). Catalysed by anthranilate synthase component II: IPM89_04920. Alternatively: Chorismate + L-Glutamine <=> Anthranilate + Pyruvate + L-Glutamate (R00986, EC 4.1.3.27). Catalysed by anthranilate synthase component II: IPM89_04920.
(2) Anthranilate <=> N-(5-Phospho-D-ribosyl)anthranilate. Reaction R01073.
(3) N-(5-Phospho-D-ribosyl)anthranilate <=> 1-(2-Carboxyphenylamino)-1-deoxy-D-ribulose 5-phosphate. Reaction R03509.
(4) 1-(2-Carboxyphenylamino)-1-deoxy-D-ribulose 5-phosphate <=> Indoleglycerol phosphate. 1-(2-Carboxyphenylamino)-1-deoxy-D-ribulose 5-phosphate <=> Indoleglycerol phosphate + CO2 + H2O (R03508, EC 4.1.1.48). Catalysed by indole-3-glycerol phosphate synthase: trpC (IPM89_04910).
(5) Indoleglycerol phosphate <=> L-Tryptophan. L-Serine + Indoleglycerol phosphate <=> L-Tryptophan + D-Glyceraldehyde 3-phosphate + H2O (R02722, EC 4.2.1.20). Catalysed by tryptophan synthase alpha chain: IPM89_11760.

## Reaction sequence 18 (genes listed for only part of it)
(1) Pimeloyl-[acyl-carrier protein] <=> 8-Amino-7-oxononanoate. Pimeloyl-[acyl-carrier protein] + L-Alanine <=> 8-Amino-7-oxononanoate + Acyl-carrier protein + CO2 (R10124, EC 2.3.1.47). Catalysed by 8-amino-7-oxononanoate synthase: IPM89_12975.
(2) New starting compound: Pimeloyl-CoA <=> 8-Amino-7-oxononanoate. Pimeloyl-CoA + L-Alanine <=> 8-Amino-7-oxononanoate + CoA + CO2 (R03210, EC 2.3.1.47). Catalysed by 8-amino-7-oxononanoate synthase: IPM89_12975.
(3) 8-Amino-7-oxononanoate <=> 7,8-Diaminononanoate. Reaction R03231.
(4) 7,8-Diaminononanoate <=> Dethiobiotin. ATP + 7,8-Diaminononanoate + CO2 <=> ADP + Orthophosphate + Dethiobiotin (R03182, EC 6.3.3.3). Catalysed by dethiobiotin synthetase: bioD (IPM89_15865).
(5) Dethiobiotin <=> Biotin. Dethiobiotin + Sulfur donor + 2 S-Adenosyl-L-methionine + 2 e- + 2 H+ <=> Biotin + 2 L-Methionine + 2 5'-Deoxyadenosine (R01078, EC 2.8.1.6). Catalysed by biotin synthase: bioB (IPM89_15845).

## Reaction sequence 19
(1) Pyruvate + Thiamin diphosphate => 2-(alpha-Hydroxyethyl)thiamine diphosphate. Pyruvate + Thiamin diphosphate <=> 2-(alpha-Hydroxyethyl)thiamine diphosphate + CO2 (R00014, EC 1.2.4.1, 2.2.1.6). Catalysed by pyruvate dehydrogenase E1 component: aceE (IPM89_02625); acetolactate synthase I/III small subunit: ilvN.
(2) 2-(alpha-Hydroxyethyl)thiamine diphosphate + Enzyme N6-(lipoyl)lysine <=> [Dihydrolipoyllysine-residue acetyltransferase] S-acetyldihydrolipoyllysine + Thiamin diphosphate (R03270, EC 1.2.4.1). Catalysed by pyruvate dehydrogenase E1 component: aceE.
(3) [Dihydrolipoyllysine-residue acetyltransferase] S-acetyldihydrolipoyllysine => Acetyl-CoA + Enzyme N6-(dihydrolipoyl)lysine. Acetyl-CoA + Enzyme N6-(dihydrolipoyl)lysine <=> CoA + [Dihydrolipoyllysine-residue acetyltransferase] S-acetyldihydrolipoyllysine (R02569, EC 2.3.1.12). Catalysed by pyruvate dehydrogenase E2 component (dihydrolipoyllysine-residue acetyltransferase): aceF (IPM89_02620).
Alternative to steps 1-3: Pyruvate <=> Acetyl-CoA. Pyruvate + CoA + NAD+ <=> Acetyl-CoA + CO2 + NADH + H+ (R00209, EC 1.2.1.104). Catalysed by pyruvate dehydrogenase E1 component: aceE; dihydrolipoyl dehydrogenase: lpdA (IPM89_11715); pyruvate dehydrogenase E2 component (dihydrolipoyllysine-residue acetyltransferase): aceF. Alternatively: 2 Reduced ferredoxin + Acetyl-CoA + CO2 + 2 H+ <=> 2 Oxidized ferredoxin + Pyruvate + CoA (R01196, EC 1.2.7.1). Catalysed by pyruvate-ferredoxin/flavodoxin oxidoreductase: nifJ (IPM89_00995). Alternatively: Pyruvate + CoA + Oxidized flavodoxin <=> Acetyl-CoA + CO2 + Reduced flavodoxin (R10866, EC 1.2.8.1). Catalysed by pyruvate-ferredoxin/flavodoxin oxidoreductase: nifJ.
(4) Enzyme N6-(dihydrolipoyl)lysine <=> Enzyme N6-(lipoyl)lysine. Enzyme N6-(dihydrolipoyl)lysine + NAD+ <=> Enzyme N6-(lipoyl)lysine + NADH + H+ (R07618, EC 1.8.1.4). Catalysed by dihydrolipoyl dehydrogenase: lpdA.

## Reaction sequence 20
(1) D-Glucose 1-phosphate <=> dTDP-glucose. dTTP + D-Glucose 1-phosphate <=> Diphosphate + dTDP-glucose (R02328, EC 2.7.7.24). Catalysed by glucose-1-phosphate thymidylyltransferase: rfbA (IPM89_01405).
(2) dTDP-glucose <=> dTDP-4-oxo-6-deoxy-D-glucose. dTDP-glucose <=> dTDP-4-oxo-6-deoxy-D-glucose + H2O (R06513, EC 4.2.1.46). Catalysed by dTDP-glucose 4,6-dehydratase: rfbB (IPM89_03120).
(3) dTDP-4-oxo-6-deoxy-D-glucose <=> dTDP-4-dehydro-beta-L-rhamnose (R06514, EC 5.1.3.13). Catalysed by dTDP-4-dehydrorhamnose 3,5-epimerase: rfbC (IPM89_01410).
(4) dTDP-4-dehydro-beta-L-rhamnose <=> dTDP-L-rhamnose. dTDP-L-rhamnose + NADP+ <=> dTDP-4-dehydro-beta-L-rhamnose + NADPH + H+ (R02777, EC 1.1.1.133). Catalysed by dTDP-4-dehydrorhamnose reductase: rfbD (IPM89_01415).

## Reaction sequence 21
(1) Octanoyl-[acp] <=> [Lipoyl-carrier protein E2]-N6-octanoyl-L-lysine. Octanoyl-[acp] + Lipoyl-carrier protein E2 <=> [Lipoyl-carrier protein E2]-N6-octanoyl-L-lysine + Acyl-carrier protein (R12427, EC 2.3.1.181). Catalysed by lipoyl(octanoyl) transferase: lipB (IPM89_04885).
(2) [Lipoyl-carrier protein E2]-N6-octanoyl-L-lysine <=> Enzyme N6-(dihydrolipoyl)lysine. [Lipoyl-carrier protein E2]-N6-octanoyl-L-lysine + [Fe-S] cluster scaffold protein carrying a [4Fe-4S]2+ cluster + 2 S-Adenosyl-L-methionine + 2 Reduced [2Fe-2S] ferredoxin + 8 H+ <=> Enzyme N6-(dihydrolipoyl)lysine + [Fe-S] cluster scaffold protein + 2 Hydrogen sulfide + 4 Fe2+ + 2 L-Methionine + 2 5'-Deoxyadenosine + 2 Oxidized [2Fe-2S] ferredoxin (R12423, EC 2.8.1.8). Catalysed by lipoyl synthase: lipA (IPM89_04890).
(3) From the substrate of step 1: Octanoyl-[acp] <=> [Glycine cleavage system H]-N6-octanoyl-L-lysine. Octanoyl-[acp] + Glycine cleavage system H <=> [Glycine cleavage system H]-N6-octanoyl-L-lysine + Acyl-carrier protein (R12428, EC 2.3.1.181). Catalysed by lipoyl(octanoyl) transferase: lipB.
(4) [Glycine cleavage system H]-N6-octanoyl-L-lysine <=> Dihydrolipoylprotein. [Glycine cleavage system H]-N6-octanoyl-L-lysine + [Fe-S] cluster scaffold protein carrying a [4Fe-4S]2+ cluster + 2 S-Adenosyl-L-methionine + 2 Reduced [2Fe-2S] ferredoxin + 8 H+ <=> Dihydrolipoylprotein + [Fe-S] cluster scaffold protein + 2 Hydrogen sulfide + 4 Fe2+ + 2 L-Methionine + 2 5'-Deoxyadenosine + 2 Oxidized [2Fe-2S] ferredoxin (R12424, EC 2.8.1.8). Catalysed by lipoyl synthase: lipA.

## Reaction sequence 22 (genes listed for only part of it)
(1) D-Ribulose 5-phosphate <=> D-Arabinose 5-phosphate. Reaction R01530.
(2) D-Arabinose 5-phosphate <=> 3-Deoxy-D-manno-octulosonate 8-phosphate. 3-Deoxy-D-manno-octulosonate 8-phosphate + Orthophosphate <=> Phosphoenolpyruvate + D-Arabinose 5-phosphate + H2O (R03254, EC 2.5.1.55). Catalysed by 2-dehydro-3-deoxyphosphooctonate aldolase (KDO 8-P synthase): kdsA (IPM89_12425).
(3) 3-Deoxy-D-manno-octulosonate 8-phosphate <=> 3-Deoxy-D-manno-octulosonate. 3-Deoxy-D-manno-octulosonate 8-phosphate + H2O <=> 3-Deoxy-D-manno-octulosonate + Orthophosphate (R03350, EC 3.1.3.45). Catalysed by 3-deoxy-D-manno-octulosonate 8-phosphate phosphatase (KDO 8-P phosphatase): kdsC (IPM89_00805).
(4) 3-Deoxy-D-manno-octulosonate <=> CMP-3-deoxy-D-manno-octulosonate. CTP + 3-Deoxy-D-manno-octulosonate <=> Diphosphate + CMP-3-deoxy-D-manno-octulosonate (R03351, EC 2.7.7.38). Catalysed by 3-deoxy-manno-octulosonate cytidylyltransferase (CMP-KDO synthetase): kdsB (IPM89_04320).

## Reaction sequence 23 (genes listed for only part of it)
(1) Pantothenate <=> D-4'-Phosphopantothenate. Reaction R03018.
(2) D-4'-Phosphopantothenate <=> (R)-4'-Phosphopantothenoyl-L-cysteine. CTP + D-4'-Phosphopantothenate + L-Cysteine <=> CMP + Diphosphate + (R)-4'-Phosphopantothenoyl-L-cysteine (R04231, EC 6.3.2.5). Catalysed by phosphopantothenoylcysteine decarboxylase / phosphopantothenate---cysteine ligase: coaBC (IPM89_11585).
(3) (R)-4'-Phosphopantothenoyl-L-cysteine <=> Pantetheine 4'-phosphate. (R)-4'-Phosphopantothenoyl-L-cysteine <=> Pantetheine 4'-phosphate + CO2 (R03269, EC 4.1.1.36). Catalysed by phosphopantothenoylcysteine decarboxylase / phosphopantothenate---cysteine ligase: coaBC.
(4) Pantetheine 4'-phosphate <=> Dephospho-CoA. ATP + Pantetheine 4'-phosphate <=> Diphosphate + Dephospho-CoA (R03035, EC 2.7.7.3). Catalysed by pantetheine-phosphate adenylyltransferase: coaD (IPM89_16205).
(5) Dephospho-CoA <=> CoA. Reaction R00130.

## Reaction sequence 24
(1) alpha-D-Glucose <=> alpha-D-Glucose 6-phosphate. Reaction R02189 (IPM89_12095), as in step 1 of reaction sequence 4.
(2) alpha-D-Glucose 6-phosphate <=> D-Glucose 1-phosphate. D-Glucose 1-phosphate <=> alpha-D-Glucose 6-phosphate (R00959, EC 5.4.2.2). Catalysed by phosphoglucomutase: IPM89_00320.
(3) D-Glucose 1-phosphate <=> UDP-glucose. UTP + D-Glucose 1-phosphate <=> Diphosphate + UDP-glucose (R00289, EC 2.7.7.9). Catalysed by UTP--glucose-1-phosphate uridylyltransferase: galU (IPM89_01390).

## Reaction sequence 25 (genes listed for only part of it)
(1) 3-Methyl-2-oxobutanoic acid + Acetyl-CoA <=> alpha-Isopropylmalate. Reaction R01213.
(2) alpha-Isopropylmalate => (2R,3S)-3-Isopropylmalate. alpha-Isopropylmalate <=> 2-Isopropylmaleate + H2O (R03968, EC 4.2.1.33). Catalysed by 3-isopropylmalate/(R)-2-methylmalate dehydratase large subunit: leuC (IPM89_13370); 3-isopropylmalate/(R)-2-methylmalate dehydratase small subunit: leuD (IPM89_13375). Then: (2R,3S)-3-Isopropylmalate <=> 2-Isopropylmaleate + H2O (R04001, EC 4.2.1.33). Catalysed by 3-isopropylmalate/(R)-2-methylmalate dehydratase large subunit: leuC; 3-isopropylmalate/(R)-2-methylmalate dehydratase small subunit: leuD.
(3) (2R,3S)-3-Isopropylmalate <=> 4-Methyl-2-oxopentanoate. (2R,3S)-3-Isopropylmalate + NAD+ <=> (2S)-2-Isopropyl-3-oxosuccinate + NADH + H+ (R04426, EC 1.1.1.85). Catalysed by 3-isopropylmalate dehydrogenase: leuB (IPM89_13380). Then: 4-Methyl-2-oxopentanoate + CO2 <=> (2S)-2-Isopropyl-3-oxosuccinate (R01652). Non-enzymatic.

## Reaction sequence 26
(1) L-Serine <=> O-Acetyl-L-serine. L-Serine + Acetyl-CoA <=> O-Acetyl-L-serine + CoA (R00586, EC 2.3.1.30). Catalysed by serine O-acetyltransferase: cysE (IPM89_03445).
(2) O-Acetyl-L-serine + Hydrogen sulfide <=> L-Cysteine. O-Acetyl-L-serine + Hydrogen sulfide <=> L-Cysteine + Acetate (R00897, EC 2.5.1.47). Catalysed by cysteine synthase: cysK (IPM89_09730).

## Reaction sequence 27 (genes listed for only part of it)
(1) IMP <=> N6-(1,2-Dicarboxyethyl)-AMP. Reaction R01135.
(2) N6-(1,2-Dicarboxyethyl)-AMP <=> AMP. N6-(1,2-Dicarboxyethyl)-AMP <=> Fumarate + AMP (R01083, EC 4.3.2.2). Catalysed by adenylosuccinate lyase: purB.
(3) AMP => ADP. Reaction R00127 or R00333.
(4) ADP <=> ATP. ATP + NDP <=> ADP + Nucleoside triphosphate (R00331, EC 2.7.4.6). Catalysed by nucleoside-diphosphate kinase: ndk.

## Reaction sequence 28 (genes listed for only part of it)
(1) Phosphatidate <=> CDP-diacylglycerol. Reaction R01799.
(2) CDP-diacylglycerol <=> Phosphatidylserine. CDP-diacylglycerol + L-Serine <=> CMP + Phosphatidylserine (R01800, EC 2.7.8.8). Catalysed by CDP-diacylglycerol---serine O-phosphatidyltransferase: pssA (IPM89_15910).
(3) Phosphatidylserine <=> Phosphatidylethanolamine. Phosphatidylserine <=> Phosphatidylethanolamine + CO2 (R02055, EC 4.1.1.65). Catalysed by phosphatidylserine decarboxylase: psd (IPM89_12380).

## Reaction sequence 29 (genes listed for only part of it)
(1) Acetyl-CoA + Oxaloacetate <=> Citrate. Reaction R00351 (IPM89_01845), as in step 1 of reaction sequence 11.
(2) Citrate <=> Isocitrate. Reaction R01325 (acnB), as in step 2 of reaction sequence 11. Then: Reaction R01900 (acnB), as in step 2 of reaction sequence 11. Alternatively: Reaction R01324 (acnB), as in step 2 of reaction sequence 11.
(3) Isocitrate <=> 2-Oxoglutarate. Reaction R01899 (icd), as in step 3 of reaction sequence 11. Then: Reaction R00268 (icd), as in step 3 of reaction sequence 11. Alternatively: Reaction R00267 (icd), as in step 3 of reaction sequence 11.
(4) 2-Oxoglutarate + Enzyme N6-(lipoyl)lysine => [Dihydrolipoyllysine-residue succinyltransferase] S-succinyldihydrolipoyllysine. Reaction R00621 then R03316 or R01700.
(5) [Dihydrolipoyllysine-residue succinyltransferase] S-succinyldihydrolipoyllysine => Succinyl-CoA + Enzyme N6-(dihydrolipoyl)lysine. Succinyl-CoA + Enzyme N6-(dihydrolipoyl)lysine <=> CoA + [Dihydrolipoyllysine-residue succinyltransferase] S-succinyldihydrolipoyllysine (R02570, EC 2.3.1.61). Catalysed by 2-oxoglutarate dehydrogenase E2 component (dihydrolipoamide succinyltransferase): odhB (IPM89_11710).
(6) Enzyme N6-(dihydrolipoyl)lysine <=> Enzyme N6-(lipoyl)lysine. Reaction R07618 (lpdA), as in step 4 of reaction sequence 19.
(7) Succinyl-CoA <=> Succinate. ATP + Succinate + CoA <=> ADP + Orthophosphate + Succinyl-CoA (R00405, EC 6.2.1.5). Catalysed by succinyl-CoA synthetase alpha subunit: sucD (IPM89_03340); succinyl-CoA synthetase beta subunit: sucC (IPM89_03335).
(8) Succinate <=> Fumarate. Quinone + Succinate <=> Hydroquinone + Fumarate (R02164, EC 1.3.5.1). Catalysed by succinate dehydrogenase iron-sulfur subunit: IPM89_08620; succinate dehydrogenase cytochrome b subunit: sdhC (IPM89_08635); succinate dehydrogenase membrane anchor subunit: sdhD (IPM89_08630); succinate dehydrogenase flavoprotein subunit: frdA (IPM89_03080); succinate dehydrogenase iron-sulfur subunit: IPM89_03075; succinate dehydrogenase subunit C: IPM89_03070; succinate dehydrogenase subunit D: IPM89_03065.
(9) Fumarate <=> (S)-Malate. Reaction R01082.
(10) (S)-Malate <=> Oxaloacetate. Reaction R00342 or R00361.

## Reaction sequence 30 (genes listed for only part of it)
(1) Acetyl-CoA <=> Pyruvate. Reaction R01196 (nifJ), as in the alternative to steps 1-3 of reaction sequence 19. Alternatively: Reaction R10866 (nifJ), as in the alternative to steps 1-3 of reaction sequence 19.
(2) Pyruvate <=> Phosphoenolpyruvate. ATP + Pyruvate + Orthophosphate <=> AMP + Phosphoenolpyruvate + Diphosphate (R00206, EC 2.7.9.1). Catalysed by pyruvate, orthophosphate dikinase: IPM89_00790.
(3) Phosphoenolpyruvate <=> Oxaloacetate. Orthophosphate + Oxaloacetate <=> H2O + Phosphoenolpyruvate + CO2 (R00345, EC 4.1.1.31). Catalysed by phosphoenolpyruvate carboxylase: ppc (IPM89_05145).
(4) Oxaloacetate <=> (S)-Malate. Reaction R00342.
(5) (S)-Malate <=> Fumarate. Reaction R01082.
(6) Fumarate <=> Succinate. Reaction R02164 (IPM89_08620, sdhC, sdhD, frdA, IPM89_03075, IPM89_03070, IPM89_03065), as in step 8 of reaction sequence 29.
(7) Succinate <=> Succinyl-CoA. Reaction R00405 (sucD, sucC), as in step 7 of reaction sequence 29.
(8) Succinyl-CoA <=> 2-Oxoglutarate. Reaction R01197.
(9) 2-Oxoglutarate <=> Isocitrate. Reaction R00267 (icd), as in step 3 of reaction sequence 11.
(10) Isocitrate <=> cis-Aconitate. Reaction R01900 (acnB), as in step 2 of reaction sequence 11.
(11) cis-Aconitate <=> Citrate. Reaction R01325 (acnB), as in step 2 of reaction sequence 11.
(12) Citrate <=> (3S)-Citryl-CoA. Reaction R01322.
(13) (3S)-Citryl-CoA <=> Oxaloacetate + Acetyl-CoA. Reaction R00354.

## Reaction sequence 31 (genes listed for only part of it)
(1) GTP <=> Formamidopyrimidine nucleoside triphosphate. Reaction R00428.
(2) Formamidopyrimidine nucleoside triphosphate <=> 2,5-Diaminopyrimidine nucleoside triphosphate. Reaction R05046.
(3) 2,5-Diaminopyrimidine nucleoside triphosphate <=> 2,5-Diamino-6-(5'-triphosphoryl-3',4'-trihydroxy-2'-oxopentyl)-amino-4-oxopyrimidine. Reaction R05048.
(4) 2,5-Diamino-6-(5'-triphosphoryl-3',4'-trihydroxy-2'-oxopentyl)-amino-4-oxopyrimidine <=> 7,8-Dihydroneopterin 3'-triphosphate. Reaction R04639.
(5) 7,8-Dihydroneopterin 3'-triphosphate <=> Dihydroneopterin phosphate. 7,8-Dihydroneopterin 3'-triphosphate + H2O <=> Dihydroneopterin phosphate + Diphosphate (R04638, EC 3.6.1.67). Catalysed by dihydroneopterin triphosphate diphosphatase: nudB (IPM89_13045).
(6) Dihydroneopterin phosphate <=> 7,8-Dihydroneopterin. Reaction R04621.
(7) 7,8-Dihydroneopterin <=> 6-(Hydroxymethyl)-7,8-dihydropterin. 7,8-Dihydroneopterin <=> Glycolaldehyde + 6-(Hydroxymethyl)-7,8-dihydropterin (R03504, EC 4.1.2.25). Catalysed by 7,8-dihydroneopterin aldolase/epimerase/oxygenase: folB (IPM89_11340).
(8) 6-(Hydroxymethyl)-7,8-dihydropterin <=> 6-Hydroxymethyl-7,8-dihydropterin diphosphate. ATP + 6-(Hydroxymethyl)-7,8-dihydropterin <=> AMP + 6-Hydroxymethyl-7,8-dihydropterin diphosphate (R03503, EC 2.7.6.3). Catalysed by 2-amino-4-hydroxy-6-hydroxymethyldihydropteridine diphosphokinase: folK (IPM89_11345), folK (IPM89_15215).
(9) From the product of step 7: 6-(Hydroxymethyl)-7,8-dihydropterin <=> Dihydropteroate. 6-(Hydroxymethyl)-7,8-dihydropterin + 4-Aminobenzoate <=> Dihydropteroate + H2O (R03066, EC 2.5.1.15). Catalysed by dihydropteroate synthase: folP (IPM89_01210).
(10) From the product of step 8: 6-Hydroxymethyl-7,8-dihydropterin diphosphate <=> Dihydropteroate. 6-Hydroxymethyl-7,8-dihydropterin diphosphate + 4-Aminobenzoate <=> Diphosphate + Dihydropteroate (R03067, EC 2.5.1.15). Catalysed by dihydropteroate synthase: folP.
(11) Dihydropteroate <=> Dihydrofolate. ATP + Dihydropteroate + L-Glutamate <=> ADP + Orthophosphate + Dihydrofolate (R02237, EC 6.3.2.12, 6.3.2.17). Catalysed by dihydrofolate synthase / folylpolyglutamate synthase: folC (IPM89_11750).
(12) Dihydrofolate <=> Tetrahydrofolate. Tetrahydrofolate + NAD+ <=> Dihydrofolate + NADH + H+ (R00936, EC 1.5.1.3). Catalysed by dihydrofolate reductase: folA (IPM89_13025). Alternatively: Tetrahydrofolate + NADP+ <=> Dihydrofolate + NADPH + H+ (R00939, EC 1.5.1.3). Catalysed by dihydrofolate reductase: folA.

## Reaction sequence 32 (genes listed for only part of it)
(1) L-Aspartate <=> 4-Phospho-L-aspartate. Reaction R00480.
(2) 4-Phospho-L-aspartate <=> L-Aspartate 4-semialdehyde. L-Aspartate 4-semialdehyde + Orthophosphate + NADP+ <=> 4-Phospho-L-aspartate + NADPH + H+ (R02291, EC 1.2.1.11). Catalysed by aspartate-semialdehyde dehydrogenase: asd (IPM89_13385).
(3) L-Aspartate 4-semialdehyde <=> (2S,4S)-4-Hydroxy-2,3,4,5-tetrahydrodipicolinate. Reaction R10147.
(4) (2S,4S)-4-Hydroxy-2,3,4,5-tetrahydrodipicolinate <=> 2,3,4,5-Tetrahydrodipicolinate. 2,3,4,5-Tetrahydrodipicolinate + NAD+ + H2O <=> (2S,4S)-4-Hydroxy-2,3,4,5-tetrahydrodipicolinate + NADH + H+ (R04198, EC 1.17.1.8). Catalysed by 4-hydroxy-tetrahydrodipicolinate reductase: dapB (IPM89_01820). Alternatively: 2,3,4,5-Tetrahydrodipicolinate + NADP+ + H2O <=> (2S,4S)-4-Hydroxy-2,3,4,5-tetrahydrodipicolinate + NADPH + H+ (R04199, EC 1.17.1.8). Catalysed by 4-hydroxy-tetrahydrodipicolinate reductase: dapB.
(5) 2,3,4,5-Tetrahydrodipicolinate <=> N-Succinyl-2-L-amino-6-oxoheptanedioate. Succinyl-CoA + 2,3,4,5-Tetrahydrodipicolinate + H2O <=> CoA + N-Succinyl-2-L-amino-6-oxoheptanedioate (R04365, EC 2.3.1.117). Catalysed by 2,3,4,5-tetrahydropyridine-2,6-dicarboxylate N-succinyltransferase: dapD (IPM89_08370).
(6) N-Succinyl-2-L-amino-6-oxoheptanedioate <=> N-Succinyl-LL-2,6-diaminoheptanedioate. Reaction R04475.
(7) N-Succinyl-LL-2,6-diaminoheptanedioate <=> LL-2,6-Diaminoheptanedioate. N-Succinyl-LL-2,6-diaminoheptanedioate + H2O <=> Succinate + LL-2,6-Diaminoheptanedioate (R02734, EC 3.5.1.18). Catalysed by succinyl-diaminopimelate desuccinylase: dapE (IPM89_08385).
(8) LL-2,6-Diaminoheptanedioate <=> meso-2,6-Diaminoheptanedioate (R02735, EC 5.1.1.7). Catalysed by diaminopimelate epimerase: dapF (IPM89_06110).
(9) meso-2,6-Diaminoheptanedioate <=> L-Lysine. meso-2,6-Diaminoheptanedioate <=> L-Lysine + CO2 (R00451, EC 4.1.1.20). Catalysed by diaminopimelate decarboxylase: lysA (IPM89_06125), IPM89_07920.

## Reaction sequence 33 (genes listed for only part of it)
(1) L-Glutamate <=> L-Glutamyl-tRNA(Glu). tRNA(Glu) + L-Glutamate + ATP <=> L-Glutamyl-tRNA(Glu) + Diphosphate + AMP (R05578, EC 6.1.1.17). Catalysed by glutamyl-tRNA synthetase: gltX (IPM89_15425).
(2) L-Glutamyl-tRNA(Glu) <=> (S)-4-Amino-5-oxopentanoate. Reaction R04109.
(3) (S)-4-Amino-5-oxopentanoate <=> 5-Aminolevulinate. 5-Aminolevulinate <=> (S)-4-Amino-5-oxopentanoate (R02272, EC 5.4.3.8). Catalysed by glutamate-1-semialdehyde 2,1-aminomutase: hemL (IPM89_03570).
(4) 5-Aminolevulinate <=> Porphobilinogen. 2 5-Aminolevulinate <=> Porphobilinogen + 2 H2O (R00036, EC 4.2.1.24). Catalysed by porphobilinogen synthase: hemB (IPM89_05045).
(5) Porphobilinogen <=> Hydroxymethylbilane. 4 Porphobilinogen + H2O <=> Hydroxymethylbilane + 4 Ammonia (R00084, EC 2.5.1.61). Catalysed by hydroxymethylbilane synthase: hemC (IPM89_04200).
(6) Hydroxymethylbilane <=> Uroporphyrinogen III. Reaction R03165.
(7) Uroporphyrinogen III <=> Coproporphyrinogen III. Uroporphyrinogen III <=> Coproporphyrinogen III + 4 CO2 (R03197, EC 4.1.1.37). Catalysed by uroporphyrinogen decarboxylase: hemE (IPM89_02030).
(8) Coproporphyrinogen III <=> Protoporphyrinogen IX. Coproporphyrinogen III + Oxygen <=> Protoporphyrinogen IX + 2 CO2 + 2 H2O (R03220, EC 1.3.3.3). Catalysed by coproporphyrinogen III oxidase: hemF (IPM89_15105). Alternatively: Coproporphyrinogen III + 2 S-Adenosyl-L-methionine <=> Protoporphyrinogen IX + 2 CO2 + 2 L-Methionine + 2 5'-Deoxyadenosine (R06895, EC 1.3.98.3). Catalysed by oxygen-independent coproporphyrinogen III oxidase: hemN (IPM89_12395).
(9) Protoporphyrinogen IX <=> Protoporphyrin. Reaction R03222 or R09489 or R12605.
(10) Protoporphyrin <=> Heme. Reaction R00310.

## Reaction sequence 34 (genes listed for only part of it)
(1) D-Glyceraldehyde 3-phosphate + Pyruvate <=> 1-Deoxy-D-xylulose 5-phosphate. Pyruvate + D-Glyceraldehyde 3-phosphate <=> 1-Deoxy-D-xylulose 5-phosphate + CO2 (R05636, EC 2.2.1.7). Catalysed by 1-deoxy-D-xylulose-5-phosphate synthase: dxs (IPM89_01790).
(2) 1-Deoxy-D-xylulose 5-phosphate <=> 2-C-Methyl-D-erythritol 4-phosphate. Reaction R05688.
(3) 2-C-Methyl-D-erythritol 4-phosphate <=> 4-(Cytidine 5'-diphospho)-2-C-methyl-D-erythritol. 2-C-Methyl-D-erythritol 4-phosphate + CTP <=> 4-(Cytidine 5'-diphospho)-2-C-methyl-D-erythritol + Diphosphate (R05633, EC 2.7.7.60). Catalysed by 2-C-methyl-D-erythritol 4-phosphate cytidylyltransferase / 2-C-methyl-D-erythritol 2,4-cyclodiphosphate synthase: ispD (IPM89_12410).
(4) 4-(Cytidine 5'-diphospho)-2-C-methyl-D-erythritol <=> 2-Phospho-4-(cytidine 5'-diphospho)-2-C-methyl-D-erythritol. 4-(Cytidine 5'-diphospho)-2-C-methyl-D-erythritol + ATP <=> 2-Phospho-4-(cytidine 5'-diphospho)-2-C-methyl-D-erythritol + ADP (R05634, EC 2.7.1.148). Catalysed by 4-diphosphocytidyl-2-C-methyl-D-erythritol kinase: ispE (IPM89_10850).
(5) 2-Phospho-4-(cytidine 5'-diphospho)-2-C-methyl-D-erythritol <=> 2-C-Methyl-D-erythritol 2,4-cyclodiphosphate. 2-Phospho-4-(cytidine 5'-diphospho)-2-C-methyl-D-erythritol <=> 2-C-Methyl-D-erythritol 2,4-cyclodiphosphate + CMP (R05637, EC 4.6.1.12). Catalysed by 2-C-methyl-D-erythritol 4-phosphate cytidylyltransferase / 2-C-methyl-D-erythritol 2,4-cyclodiphosphate synthase: ispD.
(6) 2-C-Methyl-D-erythritol 2,4-cyclodiphosphate <=> 1-Hydroxy-2-methyl-2-butenyl 4-diphosphate. 2-C-Methyl-D-erythritol 2,4-cyclodiphosphate + 2 Reduced ferredoxin <=> 1-Hydroxy-2-methyl-2-butenyl 4-diphosphate + H2O + 2 Oxidized ferredoxin (R08689, EC 1.17.7.1). Catalysed by (E)-4-hydroxy-3-methylbut-2-enyl-diphosphate synthase: ispG (IPM89_09095). Alternatively: 1-Hydroxy-2-methyl-2-butenyl 4-diphosphate + H2O + Oxidized flavodoxin <=> 2-C-Methyl-D-erythritol 2,4-cyclodiphosphate + Reduced flavodoxin (R10859, EC 1.17.7.3). Catalysed by (E)-4-hydroxy-3-methylbut-2-enyl-diphosphate synthase: ispG.
(7) 1-Hydroxy-2-methyl-2-butenyl 4-diphosphate <=> Isopentenyl diphosphate. 1-Hydroxy-2-methyl-2-butenyl 4-diphosphate + 2 Reduced ferredoxin + 2 H+ <=> Isopentenyl diphosphate + 2 Oxidized ferredoxin + H2O (R05884, EC 1.17.7.4). Catalysed by 4-hydroxy-3-methylbut-2-en-1-yl diphosphate reductase: ispH (IPM89_09690).
(8) Isopentenyl diphosphate <=> Dimethylallyl diphosphate. Reaction R01123.

## Reaction sequence 35 (genes listed for only part of it)
(1) L-Glutamyl-tRNA(Glu) <=> (S)-4-Amino-5-oxopentanoate. Reaction R04109.
(2) (S)-4-Amino-5-oxopentanoate <=> 5-Aminolevulinate. Reaction R02272 (hemL), as in step 3 of reaction sequence 33.
(3) 5-Aminolevulinate <=> Porphobilinogen. Reaction R00036 (hemB), as in step 4 of reaction sequence 33.
(4) Porphobilinogen <=> Hydroxymethylbilane. Reaction R00084 (hemC), as in step 5 of reaction sequence 33.
(5) Hydroxymethylbilane <=> Uroporphyrinogen III. Reaction R03165.
(6) Uroporphyrinogen III <=> Precorrin 2. 2 S-Adenosyl-L-methionine + Uroporphyrinogen III <=> 2 S-Adenosyl-L-homocysteine + Precorrin 2 (R03194, EC 2.1.1.107). Catalysed by uroporphyrin-III C-methyltransferase / precorrin-2 dehydrogenase / sirohydrochlorin ferrochelatase: cobA (IPM89_05810).
(7) Precorrin 2 <=> Sirohydrochlorin. Precorrin 2 + NAD+ <=> Sirohydrochlorin + NADH + H+ (R03947, EC 1.3.1.76). Catalysed by uroporphyrin-III C-methyltransferase / precorrin-2 dehydrogenase / sirohydrochlorin ferrochelatase: cobA.
(8) Sirohydrochlorin <=> Siroheme. Siroheme + 2 H+ <=> Fe2+ + Sirohydrochlorin (R02864, EC 4.99.1.4). Catalysed by uroporphyrin-III C-methyltransferase / precorrin-2 dehydrogenase / sirohydrochlorin ferrochelatase: cobA.

## Reaction sequence 36 (genes listed for only part of it)
(1) L-Glutamate <=> N-Acetyl-L-glutamate. Acetyl-CoA + L-Glutamate <=> CoA + N-Acetyl-L-glutamate (R00259, EC 2.3.1.1). Catalysed by glutamate N-acetyltransferase / amino-acid N-acetyltransferase: argJ (IPM89_10025); amino-acid N-acetyltransferase: argA (IPM89_08195).
(2) N-Acetyl-L-glutamate <=> N-Acetyl-L-glutamate 5-phosphate. ATP + N-Acetyl-L-glutamate <=> ADP + N-Acetyl-L-glutamate 5-phosphate (R02649, EC 2.7.2.8). Catalysed by acetylglutamate kinase: argB (IPM89_11570).
(3) N-Acetyl-L-glutamate 5-phosphate <=> N-Acetyl-L-glutamate 5-semialdehyde. Reaction R03443.
(4) N-Acetyl-L-glutamate 5-semialdehyde <=> N-Acetylornithine. Reaction R02283.
(5) N-Acetylornithine <=> L-Ornithine. N-Acetylornithine + H2O <=> Acetate + L-Ornithine (R00669, EC 3.5.1.16). Catalysed by acetylornithine deacetylase: argE (IPM89_07740). Alternatively: N-Acetylornithine + L-Glutamate <=> L-Ornithine + N-Acetyl-L-glutamate (R02282, EC 2.3.1.35). Catalysed by glutamate N-acetyltransferase / amino-acid N-acetyltransferase: argJ.

## Reaction sequence 37 (genes listed for only part of it)
(1) ADP <=> dADP. Reaction R02017.
(2) dADP <=> dATP. ATP + dADP <=> ADP + dATP (R01137, EC 2.7.4.6). Catalysed by nucleoside-diphosphate kinase: ndk.
(3) New starting compound: GDP <=> dGDP. Reaction R02019.
(4) dGDP <=> dGTP. ATP + dGDP <=> ADP + dGTP (R01857, EC 2.7.4.6). Catalysed by nucleoside-diphosphate kinase: ndk.
(5) New starting compound: CDP <=> dCDP. Reaction R02024.
(6) dCDP <=> dCTP. ATP + dCDP <=> ADP + dCTP (R02326, EC 2.7.4.6). Catalysed by nucleoside-diphosphate kinase: ndk.
(7) New starting compound: UDP <=> dUDP. Reaction R02018.
(8) dUDP <=> dUTP. ATP + dUDP <=> ADP + dUTP (R02331, EC 2.7.4.6). Catalysed by nucleoside-diphosphate kinase: ndk.

## Reaction sequence 38 (genes listed for only part of it)
(1) L-Aspartate <=> Iminoaspartate. L-Aspartate + Oxygen <=> Iminoaspartate + Hydrogen peroxide (R00481, EC 1.4.3.16). Catalysed by L-aspartate oxidase: nadB (IPM89_08605).
(2) Iminoaspartate <=> Quinolinate. Quinolinate + 2 H2O + Orthophosphate <=> Iminoaspartate + Glycerone phosphate (R04292, EC 2.5.1.72). Catalysed by quinolinate synthase: nadA (IPM89_12455).
(3) Quinolinate <=> Nicotinate D-ribonucleotide. Nicotinate D-ribonucleotide + Diphosphate + CO2 <=> Quinolinate + 5-Phospho-alpha-D-ribose 1-diphosphate (R03348, EC 2.4.2.19). Catalysed by nicotinate-nucleotide pyrophosphorylase (carboxylating): IPM89_14420.
(4) Nicotinate D-ribonucleotide <=> Deamino-NAD+. ATP + Nicotinate D-ribonucleotide <=> Diphosphate + Deamino-NAD+ (R03005, EC 2.7.7.18). Catalysed by nicotinate-nucleotide adenylyltransferase: nadD (IPM89_10385).
(5) Deamino-NAD+ <=> NAD+. Reaction R00189 or R00257.

## Reaction sequence 39
(1) Glycine + Lipoylprotein <=> [Protein]-S8-aminomethyldihydrolipoyllysine + CO2 (R03425, EC 1.4.4.2). Catalysed by glycine cleavage system P protein (glycine dehydrogenase) subunit 1: gcvPA (IPM89_15320).
(2) [Protein]-S8-aminomethyldihydrolipoyllysine + Tetrahydrofolate <=> Dihydrolipoylprotein + 5,10-Methylenetetrahydrofolate + Ammonia (R04125, EC 2.1.2.10). Catalysed by glycine cleavage system T protein (aminomethyltransferase): gcvT (IPM89_15310).
(3) Dihydrolipoylprotein <=> Lipoylprotein. Dihydrolipoylprotein + NAD+ <=> Lipoylprotein + NADH + H+ (R03815, EC 1.8.1.4). Catalysed by dihydrolipoyl dehydrogenase: lpdA.

Name of this pathway: Metabolic pathways - Candidatus Competibacteraceae bacterium Lyne_18-Q3-R50-59_BATAC.383_cln
KEGG pathway cbly01100
